Valine, leucine and isoleucine degradation in Gardnerella vaginalis JCP8066
Subsystem of 1261064.4 (emmamglass/bacterialvaginosis_interactions), a genome-scale metabolic model of Gardnerella vaginalis JCP8066. It holds 4 reactions and 3 genes.
The model file names no subsystems; reactions are grouped by the subsystem or pathway that their identifiers have in BiGG, VMH, KEGG or MetaCyc, so a group may be only a fragment of its pathway.
Gene identifiers with a prefix, such as gvh:HMPREF9231_0304, appear to be sequence matches in KEGG and can belong to other species.

1. Propionyl-Coa Carboxylase, EC 6.4.1.3
   Propionyl-CoA + H2CO3 + ATP => D-methylmalonyl-CoA + ADP + Phosphate + H+  (cytosol)
   Genes: gvh:HMPREF9231_0304 or gvg:HMPREF0421_21230

2. Valine Transaminase, EC 2.6.1.42, 2.6.1.6
   2-Oxoglutarate + L-Valine <=> L-Glutamate + 3-Methyl-2-oxobutanoate  (cytosol)
   Genes: gva:HMPREF0424_0858

3. Isoleucine Transaminase, EC 2.6.1.42
   L-Isoleucine + 2-Oxoglutarate <=> 3MOP + L-Glutamate  (cytosol)
   Genes: gva:HMPREF0424_0858

4. BRANCHED-CHAINAMINOTRANSFERLEU-RXN, EC 2.6.1.42, 2.6.1.6, 2.6.1.67
   L-Leucine + 2-Oxoglutarate <=> 4MOP + L-Glutamate  (cytosol)
   Genes: gva:HMPREF0424_0858